Glycerophospholipid metabolism in Saccharomyces cerevisiae S288C (part 7 of 9)
Subsystem of The Consensus Genome-Scale Metabolic Model of Yeast (SysBioChalmers/overflow), a genome-scale metabolic model of Saccharomyces cerevisiae S288C. It holds 715 reactions and 32 genes.

491. MLCL (2-18:1, 3-16:0, 4-18:1):PC (1-16:1, 2-18:1) acyltransferase, mitochondrial membrane (r_2705), EC 2.3.1.23
   0.889452 prot_Q06510 [cytoplasm] + monolysocardiolipin (2-18:1, 3-16:0, 4-18:1) [mitochondrial membrane] + phosphatidylcholine (1-16:1, 2-18:1) [mitochondrial membrane] -> 1-acylglycerophosphocholine (16:1) [mitochondrial membrane] + cardiolipin (1-18:1, 2-18:1, 3-16:0, 4-18:1) [mitochondrial membrane]
   Genes: TAZ1
   Evidence: PMID 22345606

492. MLCL (2-18:1, 3-16:0, 4-18:1):PC (1-16:1, 2-18:1) acyltransferase, mitochondrial membrane (reversible) (r_2705_REV), EC 2.3.1.23
   0.889452 prot_Q06510 [cytoplasm] + 1-acylglycerophosphocholine (16:1) [mitochondrial membrane] + cardiolipin (1-18:1, 2-18:1, 3-16:0, 4-18:1) [mitochondrial membrane] -> monolysocardiolipin (2-18:1, 3-16:0, 4-18:1) [mitochondrial membrane] + phosphatidylcholine (1-16:1, 2-18:1) [mitochondrial membrane]
   Genes: TAZ1
   Evidence: PMID 22345606

493. MLCL (2-18:1, 3-16:0, 4-18:1):PC (1-18:0, 2-18:1) acyltransferase, mitochondrial membrane (r_2706), EC 2.3.1.23
   0.889452 prot_Q06510 [cytoplasm] + monolysocardiolipin (2-18:1, 3-16:0, 4-18:1) [mitochondrial membrane] + phosphatidylcholine (1-18:0, 2-18:1) [mitochondrial membrane] -> 1-acylglycerophosphocholine (18:0) [mitochondrial membrane] + cardiolipin (1-18:1, 2-18:1, 3-16:0, 4-18:1) [mitochondrial membrane]
   Genes: TAZ1
   Evidence: PMID 22345606

494. MLCL (2-18:1, 3-18:0, 4-16:1):PC (1-18:0, 2-18:1) acyltransferase, mitochondrial membrane (reversible) (r_2690_REV), EC 2.3.1.23
   0.889452 prot_Q06510 [cytoplasm] + 1-acylglycerophosphocholine (18:0) [mitochondrial membrane] + cardiolipin (1-18:1, 2-18:1, 3-18:0, 4-16:1) [mitochondrial membrane] -> monolysocardiolipin (2-18:1, 3-18:0, 4-16:1) [mitochondrial membrane] + phosphatidylcholine (1-18:0, 2-18:1) [mitochondrial membrane]
   Genes: TAZ1
   Evidence: PMID 22345606

495. MLCL (2-18:1, 3-16:1, 4-18:1):PC (1-18:0, 2-18:1) acyltransferase, mitochondrial membrane (r_2714), EC 2.3.1.23
   0.889452 prot_Q06510 [cytoplasm] + monolysocardiolipin (2-18:1, 3-16:1, 4-18:1) [mitochondrial membrane] + phosphatidylcholine (1-18:0, 2-18:1) [mitochondrial membrane] -> 1-acylglycerophosphocholine (18:0) [mitochondrial membrane] + cardiolipin (1-18:1, 2-18:1, 3-16:1, 4-18:1) [mitochondrial membrane]
   Genes: TAZ1
   Evidence: PMID 22345606

496. MLCL (2-18:1, 3-18:1, 4-16:1):PC (1-18:0, 2-18:1) acyltransferase, mitochondrial membrane (reversible) (r_2698_REV), EC 2.3.1.23
   0.889452 prot_Q06510 [cytoplasm] + 1-acylglycerophosphocholine (18:0) [mitochondrial membrane] + cardiolipin (1-18:1, 2-18:1, 3-18:1, 4-16:1) [mitochondrial membrane] -> monolysocardiolipin (2-18:1, 3-18:1, 4-16:1) [mitochondrial membrane] + phosphatidylcholine (1-18:0, 2-18:1) [mitochondrial membrane]
   Genes: TAZ1
   Evidence: PMID 22345606

497. MLCL (1-16:0, 2-16:1, 4-16:1):PC (1-18:0, 2-18:1) acyltransferase, mitochondrial membrane (r_2722), EC 2.3.1.23
   0.889452 prot_Q06510 [cytoplasm] + monolysocardiolipin (1-16:0, 2-16:1, 4-16:1) [mitochondrial membrane] + phosphatidylcholine (1-18:0, 2-18:1) [mitochondrial membrane] -> cardiolipin (1-16:0, 2-16:1, 3-18:1, 4-16:1) [mitochondrial membrane] + 1-acylglycerophosphocholine (18:0) [mitochondrial membrane]
   Genes: TAZ1
   Evidence: PMID 22345606

498. CL (1-16:0, 2-16:1, 3-18:1, 4-16:1) phospholipase (1-position), mitochondrial membrane (r_2587), EC 3.5.1.-
   8.10821 prot_P53264 [cytoplasm] + H2O [mitochondrial membrane] + cardiolipin (1-16:0, 2-16:1, 3-18:1, 4-16:1) [mitochondrial membrane] -> H+ [mitochondrial membrane] + palmitate [mitochondrial membrane] + monolysocardiolipin (2-16:1, 3-18:1, 4-16:1) [mitochondrial membrane]
   Genes: CLD1
   Evidence: PMID 22345606

499. MLCL (1-16:0, 2-16:1, 4-16:1):PC (1-16:0, 2-18:1) acyltransferase, mitochondrial membrane (reversible) (r_2720_REV), EC 2.3.1.23
   0.889452 prot_Q06510 [cytoplasm] + cardiolipin (1-16:0, 2-16:1, 3-18:1, 4-16:1) [mitochondrial membrane] + 1-acylglycerophosphocholine (16:0) [mitochondrial membrane] -> monolysocardiolipin (1-16:0, 2-16:1, 4-16:1) [mitochondrial membrane] + phosphatidylcholine (1-16:0, 2-18:1) [mitochondrial membrane]
   Genes: TAZ1
   Evidence: PMID 22345606

500. MLCL (1-16:0, 2-16:1, 4-16:1):PC (1-16:0, 2-16:1) acyltransferase, mitochondrial membrane (r_2716), EC 2.3.1.23
   0.889452 prot_Q06510 [cytoplasm] + monolysocardiolipin (1-16:0, 2-16:1, 4-16:1) [mitochondrial membrane] + phosphatidylcholine (1-16:0, 2-16:1) [mitochondrial membrane] -> cardiolipin (1-16:0, 2-16:1, 3-16:1, 4-16:1) [mitochondrial membrane] + 1-acylglycerophosphocholine (16:0) [mitochondrial membrane]
   Genes: TAZ1
   Evidence: PMID 22345606

501. CL (1-16:0, 2-16:1, 3-16:1, 4-16:1) phospholipase (1-position), mitochondrial membrane (r_2585), EC 3.5.1.-
   8.10821 prot_P53264 [cytoplasm] + H2O [mitochondrial membrane] + cardiolipin (1-16:0, 2-16:1, 3-16:1, 4-16:1) [mitochondrial membrane] -> H+ [mitochondrial membrane] + palmitate [mitochondrial membrane] + monolysocardiolipin (2-16:1, 3-16:1, 4-16:1) [mitochondrial membrane]
   Genes: CLD1
   Evidence: PMID 22345606

502. MLCL (1-16:0, 2-16:1, 4-16:1):PC (1-16:0, 2-16:1) acyltransferase, mitochondrial membrane (reversible) (r_2716_REV), EC 2.3.1.23
   0.889452 prot_Q06510 [cytoplasm] + cardiolipin (1-16:0, 2-16:1, 3-16:1, 4-16:1) [mitochondrial membrane] + 1-acylglycerophosphocholine (16:0) [mitochondrial membrane] -> monolysocardiolipin (1-16:0, 2-16:1, 4-16:1) [mitochondrial membrane] + phosphatidylcholine (1-16:0, 2-16:1) [mitochondrial membrane]
   Genes: TAZ1
   Evidence: PMID 22345606

503. MLCL (1-16:0, 2-16:1, 4-16:1):PC (1-16:1, 2-16:1) acyltransferase, mitochondrial membrane (r_2717), EC 2.3.1.23
   0.889452 prot_Q06510 [cytoplasm] + monolysocardiolipin (1-16:0, 2-16:1, 4-16:1) [mitochondrial membrane] + phosphatidylcholine (1-16:1, 2-16:1) [mitochondrial membrane] -> cardiolipin (1-16:0, 2-16:1, 3-16:1, 4-16:1) [mitochondrial membrane] + 1-acylglycerophosphocholine (16:1) [mitochondrial membrane]
   Genes: TAZ1
   Evidence: PMID 22345606

504. MLCL (1-16:0, 2-16:1, 4-16:1):PC (1-16:1, 2-16:1) acyltransferase, mitochondrial membrane (reversible) (r_2717_REV), EC 2.3.1.23
   0.889452 prot_Q06510 [cytoplasm] + cardiolipin (1-16:0, 2-16:1, 3-16:1, 4-16:1) [mitochondrial membrane] + 1-acylglycerophosphocholine (16:1) [mitochondrial membrane] -> monolysocardiolipin (1-16:0, 2-16:1, 4-16:1) [mitochondrial membrane] + phosphatidylcholine (1-16:1, 2-16:1) [mitochondrial membrane]
   Genes: TAZ1
   Evidence: PMID 22345606

505. MLCL (1-16:0, 2-16:1, 4-16:1):PC (1-18:0, 2-16:1) acyltransferase, mitochondrial membrane (r_2718), EC 2.3.1.23
   0.889452 prot_Q06510 [cytoplasm] + monolysocardiolipin (1-16:0, 2-16:1, 4-16:1) [mitochondrial membrane] + phosphatidylcholine (1-18:0, 2-16:1) [mitochondrial membrane] -> cardiolipin (1-16:0, 2-16:1, 3-16:1, 4-16:1) [mitochondrial membrane] + 1-acylglycerophosphocholine (18:0) [mitochondrial membrane]
   Genes: TAZ1
   Evidence: PMID 22345606

506. MLCL (1-16:0, 2-16:1, 4-16:1):PC (1-18:0, 2-16:1) acyltransferase, mitochondrial membrane (reversible) (r_2718_REV), EC 2.3.1.23
   0.889452 prot_Q06510 [cytoplasm] + cardiolipin (1-16:0, 2-16:1, 3-16:1, 4-16:1) [mitochondrial membrane] + 1-acylglycerophosphocholine (18:0) [mitochondrial membrane] -> monolysocardiolipin (1-16:0, 2-16:1, 4-16:1) [mitochondrial membrane] + phosphatidylcholine (1-18:0, 2-16:1) [mitochondrial membrane]
   Genes: TAZ1
   Evidence: PMID 22345606

507. MLCL (1-16:0, 2-16:1, 4-16:1):PC (1-18:1, 2-16:1) acyltransferase, mitochondrial membrane (r_2719), EC 2.3.1.23
   0.889452 prot_Q06510 [cytoplasm] + monolysocardiolipin (1-16:0, 2-16:1, 4-16:1) [mitochondrial membrane] + phosphatidylcholine (1-18:1, 2-16:1) [mitochondrial membrane] -> cardiolipin (1-16:0, 2-16:1, 3-16:1, 4-16:1) [mitochondrial membrane] + 1-acylglycerophosphocholine (18:1) [mitochondrial membrane]
   Genes: TAZ1
   Evidence: PMID 22345606

508. MLCL (1-16:0, 2-16:1, 4-16:1):PC (1-18:1, 2-16:1) acyltransferase, mitochondrial membrane (reversible) (r_2719_REV), EC 2.3.1.23
   0.889452 prot_Q06510 [cytoplasm] + cardiolipin (1-16:0, 2-16:1, 3-16:1, 4-16:1) [mitochondrial membrane] + 1-acylglycerophosphocholine (18:1) [mitochondrial membrane] -> monolysocardiolipin (1-16:0, 2-16:1, 4-16:1) [mitochondrial membrane] + phosphatidylcholine (1-18:1, 2-16:1) [mitochondrial membrane]
   Genes: TAZ1
   Evidence: PMID 22345606

509. MLCL (1-16:0, 2-16:1, 4-16:1):PC (1-16:0, 2-18:1) acyltransferase, mitochondrial membrane (r_2720), EC 2.3.1.23
   0.889452 prot_Q06510 [cytoplasm] + monolysocardiolipin (1-16:0, 2-16:1, 4-16:1) [mitochondrial membrane] + phosphatidylcholine (1-16:0, 2-18:1) [mitochondrial membrane] -> cardiolipin (1-16:0, 2-16:1, 3-18:1, 4-16:1) [mitochondrial membrane] + 1-acylglycerophosphocholine (16:0) [mitochondrial membrane]
   Genes: TAZ1
   Evidence: PMID 22345606

510. MLCL (1-16:0, 2-16:1, 4-16:1):PC (1-16:1, 2-18:1) acyltransferase, mitochondrial membrane (reversible) (r_2721_REV), EC 2.3.1.23
   0.889452 prot_Q06510 [cytoplasm] + cardiolipin (1-16:0, 2-16:1, 3-18:1, 4-16:1) [mitochondrial membrane] + 1-acylglycerophosphocholine (16:1) [mitochondrial membrane] -> monolysocardiolipin (1-16:0, 2-16:1, 4-16:1) [mitochondrial membrane] + phosphatidylcholine (1-16:1, 2-18:1) [mitochondrial membrane]
   Genes: TAZ1
   Evidence: PMID 22345606

511. MLCL (1-16:0, 2-16:1, 4-16:1):PC (1-16:1, 2-18:1) acyltransferase, mitochondrial membrane (r_2721), EC 2.3.1.23
   0.889452 prot_Q06510 [cytoplasm] + monolysocardiolipin (1-16:0, 2-16:1, 4-16:1) [mitochondrial membrane] + phosphatidylcholine (1-16:1, 2-18:1) [mitochondrial membrane] -> cardiolipin (1-16:0, 2-16:1, 3-18:1, 4-16:1) [mitochondrial membrane] + 1-acylglycerophosphocholine (16:1) [mitochondrial membrane]
   Genes: TAZ1
   Evidence: PMID 22345606

512. MLCL (1-16:0, 2-16:1, 4-16:1):PC (1-18:0, 2-18:1) acyltransferase, mitochondrial membrane (reversible) (r_2722_REV), EC 2.3.1.23
   0.889452 prot_Q06510 [cytoplasm] + cardiolipin (1-16:0, 2-16:1, 3-18:1, 4-16:1) [mitochondrial membrane] + 1-acylglycerophosphocholine (18:0) [mitochondrial membrane] -> monolysocardiolipin (1-16:0, 2-16:1, 4-16:1) [mitochondrial membrane] + phosphatidylcholine (1-18:0, 2-18:1) [mitochondrial membrane]
   Genes: TAZ1
   Evidence: PMID 22345606

513. MLCL (1-16:0, 2-16:1, 4-16:1):PC (1-18:1, 2-18:1) acyltransferase, mitochondrial membrane (r_2723), EC 2.3.1.23
   0.889452 prot_Q06510 [cytoplasm] + monolysocardiolipin (1-16:0, 2-16:1, 4-16:1) [mitochondrial membrane] + phosphatidylcholine (1-18:1, 2-18:1) [mitochondrial membrane] -> cardiolipin (1-16:0, 2-16:1, 3-18:1, 4-16:1) [mitochondrial membrane] + 1-acylglycerophosphocholine (18:1) [mitochondrial membrane]
   Genes: TAZ1
   Evidence: PMID 22345606

514. MLCL (1-16:0, 2-16:1, 4-16:1):PC (1-18:1, 2-18:1) acyltransferase, mitochondrial membrane (reversible) (r_2723_REV), EC 2.3.1.23
   0.889452 prot_Q06510 [cytoplasm] + cardiolipin (1-16:0, 2-16:1, 3-18:1, 4-16:1) [mitochondrial membrane] + 1-acylglycerophosphocholine (18:1) [mitochondrial membrane] -> monolysocardiolipin (1-16:0, 2-16:1, 4-16:1) [mitochondrial membrane] + phosphatidylcholine (1-18:1, 2-18:1) [mitochondrial membrane]
   Genes: TAZ1
   Evidence: PMID 22345606

515. MLCL (2-18:1, 3-16:0, 4-18:1):PC (1-18:1, 2-18:1) acyltransferase, mitochondrial membrane (r_2707), EC 2.3.1.23
   0.889452 prot_Q06510 [cytoplasm] + monolysocardiolipin (2-18:1, 3-16:0, 4-18:1) [mitochondrial membrane] + phosphatidylcholine (1-18:1, 2-18:1) [mitochondrial membrane] -> 1-acylglycerophosphocholine (18:1) [mitochondrial membrane] + cardiolipin (1-18:1, 2-18:1, 3-16:0, 4-18:1) [mitochondrial membrane]
   Genes: TAZ1
   Evidence: PMID 22345606

516. MLCL (2-18:1, 3-18:1, 4-16:1):PC (1-18:1, 2-18:1) acyltransferase, mitochondrial membrane (reversible) (r_2699_REV), EC 2.3.1.23
   0.889452 prot_Q06510 [cytoplasm] + 1-acylglycerophosphocholine (18:1) [mitochondrial membrane] + cardiolipin (1-18:1, 2-18:1, 3-18:1, 4-16:1) [mitochondrial membrane] -> monolysocardiolipin (2-18:1, 3-18:1, 4-16:1) [mitochondrial membrane] + phosphatidylcholine (1-18:1, 2-18:1) [mitochondrial membrane]
   Genes: TAZ1
   Evidence: PMID 22345606

517. MLCL (2-18:1, 3-16:1, 4-18:1):PC (1-18:1, 2-18:1) acyltransferase, mitochondrial membrane (r_2715), EC 2.3.1.23
   0.889452 prot_Q06510 [cytoplasm] + monolysocardiolipin (2-18:1, 3-16:1, 4-18:1) [mitochondrial membrane] + phosphatidylcholine (1-18:1, 2-18:1) [mitochondrial membrane] -> 1-acylglycerophosphocholine (18:1) [mitochondrial membrane] + cardiolipin (1-18:1, 2-18:1, 3-16:1, 4-18:1) [mitochondrial membrane]
   Genes: TAZ1
   Evidence: PMID 22345606

518. MLCL (2-18:1, 3-16:0, 4-18:1):PC (1-18:1, 2-18:1) acyltransferase, mitochondrial membrane (reversible) (r_2707_REV), EC 2.3.1.23
   0.889452 prot_Q06510 [cytoplasm] + 1-acylglycerophosphocholine (18:1) [mitochondrial membrane] + cardiolipin (1-18:1, 2-18:1, 3-16:0, 4-18:1) [mitochondrial membrane] -> monolysocardiolipin (2-18:1, 3-16:0, 4-18:1) [mitochondrial membrane] + phosphatidylcholine (1-18:1, 2-18:1) [mitochondrial membrane]
   Genes: TAZ1
   Evidence: PMID 22345606

519. MLCL (1-16:0, 2-16:1, 4-18:1):PC (1-18:1, 2-18:1) acyltransferase, mitochondrial membrane (r_2731), EC 2.3.1.23
   0.889452 prot_Q06510 [cytoplasm] + monolysocardiolipin (1-16:0, 2-16:1, 4-18:1) [mitochondrial membrane] + phosphatidylcholine (1-18:1, 2-18:1) [mitochondrial membrane] -> 1-acylglycerophosphocholine (18:1) [mitochondrial membrane] + cardiolipin (1-16:0, 2-16:1, 3-18:1, 4-18:1) [mitochondrial membrane]
   Genes: TAZ1
   Evidence: PMID 22345606

520. MLCL (2-18:1, 3-16:1, 4-18:1):PC (1-18:1, 2-18:1) acyltransferase, mitochondrial membrane (reversible) (r_2715_REV), EC 2.3.1.23
   0.889452 prot_Q06510 [cytoplasm] + 1-acylglycerophosphocholine (18:1) [mitochondrial membrane] + cardiolipin (1-18:1, 2-18:1, 3-16:1, 4-18:1) [mitochondrial membrane] -> monolysocardiolipin (2-18:1, 3-16:1, 4-18:1) [mitochondrial membrane] + phosphatidylcholine (1-18:1, 2-18:1) [mitochondrial membrane]
   Genes: TAZ1
   Evidence: PMID 22345606

521. MLCL (2-18:1, 3-16:1, 4-18:1):PC (1-16:0, 2-18:1) acyltransferase, mitochondrial membrane (r_2712), EC 2.3.1.23
   0.889452 prot_Q06510 [cytoplasm] + monolysocardiolipin (2-18:1, 3-16:1, 4-18:1) [mitochondrial membrane] + phosphatidylcholine (1-16:0, 2-18:1) [mitochondrial membrane] -> 1-acylglycerophosphocholine (16:0) [mitochondrial membrane] + cardiolipin (1-18:1, 2-18:1, 3-16:1, 4-18:1) [mitochondrial membrane]
   Genes: TAZ1
   Evidence: PMID 22345606

522. MLCL (2-18:1, 3-16:1, 4-18:1):PC (1-16:0, 2-18:1) acyltransferase, mitochondrial membrane (reversible) (r_2712_REV), EC 2.3.1.23
   0.889452 prot_Q06510 [cytoplasm] + 1-acylglycerophosphocholine (16:0) [mitochondrial membrane] + cardiolipin (1-18:1, 2-18:1, 3-16:1, 4-18:1) [mitochondrial membrane] -> monolysocardiolipin (2-18:1, 3-16:1, 4-18:1) [mitochondrial membrane] + phosphatidylcholine (1-16:0, 2-18:1) [mitochondrial membrane]
   Genes: TAZ1
   Evidence: PMID 22345606

523. MLCL (2-18:1, 3-16:1, 4-18:1):PC (1-16:1, 2-18:1) acyltransferase, mitochondrial membrane (r_2713), EC 2.3.1.23
   0.889452 prot_Q06510 [cytoplasm] + monolysocardiolipin (2-18:1, 3-16:1, 4-18:1) [mitochondrial membrane] + phosphatidylcholine (1-16:1, 2-18:1) [mitochondrial membrane] -> 1-acylglycerophosphocholine (16:1) [mitochondrial membrane] + cardiolipin (1-18:1, 2-18:1, 3-16:1, 4-18:1) [mitochondrial membrane]
   Genes: TAZ1
   Evidence: PMID 22345606

524. MLCL (2-18:1, 3-16:1, 4-18:1):PC (1-16:1, 2-18:1) acyltransferase, mitochondrial membrane (reversible) (r_2713_REV), EC 2.3.1.23
   0.889452 prot_Q06510 [cytoplasm] + 1-acylglycerophosphocholine (16:1) [mitochondrial membrane] + cardiolipin (1-18:1, 2-18:1, 3-16:1, 4-18:1) [mitochondrial membrane] -> monolysocardiolipin (2-18:1, 3-16:1, 4-18:1) [mitochondrial membrane] + phosphatidylcholine (1-16:1, 2-18:1) [mitochondrial membrane]
   Genes: TAZ1
   Evidence: PMID 22345606

525. MLCL (1-16:0, 2-16:1, 4-18:1):PC (1-16:1, 2-18:1) acyltransferase, mitochondrial membrane (r_2729), EC 2.3.1.23
   0.889452 prot_Q06510 [cytoplasm] + monolysocardiolipin (1-16:0, 2-16:1, 4-18:1) [mitochondrial membrane] + phosphatidylcholine (1-16:1, 2-18:1) [mitochondrial membrane] -> 1-acylglycerophosphocholine (16:1) [mitochondrial membrane] + cardiolipin (1-16:0, 2-16:1, 3-18:1, 4-18:1) [mitochondrial membrane]
   Genes: TAZ1
   Evidence: PMID 22345606

526. MLCL (1-16:0, 2-16:1, 4-18:1):PC (1-16:1, 2-16:1) acyltransferase, mitochondrial membrane (reversible) (r_2725_REV), EC 2.3.1.23
   0.889452 prot_Q06510 [cytoplasm] + cardiolipin (1-16:0, 2-16:1, 3-16:1, 4-18:1) [mitochondrial membrane] + 1-acylglycerophosphocholine (16:1) [mitochondrial membrane] -> monolysocardiolipin (1-16:0, 2-16:1, 4-18:1) [mitochondrial membrane] + phosphatidylcholine (1-16:1, 2-16:1) [mitochondrial membrane]
   Genes: TAZ1
   Evidence: PMID 22345606

527. MLCL (1-16:0, 2-16:1, 4-18:1):PC (1-16:0, 2-16:1) acyltransferase, mitochondrial membrane (r_2724), EC 2.3.1.23
   0.889452 prot_Q06510 [cytoplasm] + monolysocardiolipin (1-16:0, 2-16:1, 4-18:1) [mitochondrial membrane] + phosphatidylcholine (1-16:0, 2-16:1) [mitochondrial membrane] -> cardiolipin (1-16:0, 2-16:1, 3-16:1, 4-18:1) [mitochondrial membrane] + 1-acylglycerophosphocholine (16:0) [mitochondrial membrane]
   Genes: TAZ1
   Evidence: PMID 22345606

528. MLCL (1-16:0, 2-16:1, 4-18:1):PC (1-16:0, 2-16:1) acyltransferase, mitochondrial membrane (reversible) (r_2724_REV), EC 2.3.1.23
   0.889452 prot_Q06510 [cytoplasm] + cardiolipin (1-16:0, 2-16:1, 3-16:1, 4-18:1) [mitochondrial membrane] + 1-acylglycerophosphocholine (16:0) [mitochondrial membrane] -> monolysocardiolipin (1-16:0, 2-16:1, 4-18:1) [mitochondrial membrane] + phosphatidylcholine (1-16:0, 2-16:1) [mitochondrial membrane]
   Genes: TAZ1
   Evidence: PMID 22345606

529. MLCL (1-16:0, 2-16:1, 4-18:1):PC (1-16:1, 2-16:1) acyltransferase, mitochondrial membrane (r_2725), EC 2.3.1.23
   0.889452 prot_Q06510 [cytoplasm] + monolysocardiolipin (1-16:0, 2-16:1, 4-18:1) [mitochondrial membrane] + phosphatidylcholine (1-16:1, 2-16:1) [mitochondrial membrane] -> cardiolipin (1-16:0, 2-16:1, 3-16:1, 4-18:1) [mitochondrial membrane] + 1-acylglycerophosphocholine (16:1) [mitochondrial membrane]
   Genes: TAZ1
   Evidence: PMID 22345606

530. MLCL (1-16:0, 2-16:1, 4-18:1):PC (1-18:0, 2-16:1) acyltransferase, mitochondrial membrane (reversible) (r_2726_REV), EC 2.3.1.23
   0.889452 prot_Q06510 [cytoplasm] + cardiolipin (1-16:0, 2-16:1, 3-16:1, 4-18:1) [mitochondrial membrane] + 1-acylglycerophosphocholine (18:0) [mitochondrial membrane] -> monolysocardiolipin (1-16:0, 2-16:1, 4-18:1) [mitochondrial membrane] + phosphatidylcholine (1-18:0, 2-16:1) [mitochondrial membrane]
   Genes: TAZ1
   Evidence: PMID 22345606

531. MLCL (1-16:0, 2-16:1, 4-18:1):PC (1-18:0, 2-16:1) acyltransferase, mitochondrial membrane (r_2726), EC 2.3.1.23
   0.889452 prot_Q06510 [cytoplasm] + monolysocardiolipin (1-16:0, 2-16:1, 4-18:1) [mitochondrial membrane] + phosphatidylcholine (1-18:0, 2-16:1) [mitochondrial membrane] -> cardiolipin (1-16:0, 2-16:1, 3-16:1, 4-18:1) [mitochondrial membrane] + 1-acylglycerophosphocholine (18:0) [mitochondrial membrane]
   Genes: TAZ1
   Evidence: PMID 22345606

532. MLCL (1-16:0, 2-16:1, 4-18:1):PC (1-18:1, 2-16:1) acyltransferase, mitochondrial membrane (reversible) (r_2727_REV), EC 2.3.1.23
   0.889452 prot_Q06510 [cytoplasm] + cardiolipin (1-16:0, 2-16:1, 3-16:1, 4-18:1) [mitochondrial membrane] + 1-acylglycerophosphocholine (18:1) [mitochondrial membrane] -> monolysocardiolipin (1-16:0, 2-16:1, 4-18:1) [mitochondrial membrane] + phosphatidylcholine (1-18:1, 2-16:1) [mitochondrial membrane]
   Genes: TAZ1
   Evidence: PMID 22345606

533. MLCL (1-16:0, 2-16:1, 4-18:1):PC (1-18:1, 2-16:1) acyltransferase, mitochondrial membrane (r_2727), EC 2.3.1.23
   0.889452 prot_Q06510 [cytoplasm] + monolysocardiolipin (1-16:0, 2-16:1, 4-18:1) [mitochondrial membrane] + phosphatidylcholine (1-18:1, 2-16:1) [mitochondrial membrane] -> cardiolipin (1-16:0, 2-16:1, 3-16:1, 4-18:1) [mitochondrial membrane] + 1-acylglycerophosphocholine (18:1) [mitochondrial membrane]
   Genes: TAZ1
   Evidence: PMID 22345606

534. MLCL (1-16:0, 2-16:1, 4-18:1):PC (1-18:1, 2-18:1) acyltransferase, mitochondrial membrane (reversible) (r_2731_REV), EC 2.3.1.23
   0.889452 prot_Q06510 [cytoplasm] + 1-acylglycerophosphocholine (18:1) [mitochondrial membrane] + cardiolipin (1-16:0, 2-16:1, 3-18:1, 4-18:1) [mitochondrial membrane] -> monolysocardiolipin (1-16:0, 2-16:1, 4-18:1) [mitochondrial membrane] + phosphatidylcholine (1-18:1, 2-18:1) [mitochondrial membrane]
   Genes: TAZ1
   Evidence: PMID 22345606

535. MLCL (1-16:0, 2-16:1, 4-18:1):PC (1-16:0, 2-18:1) acyltransferase, mitochondrial membrane (r_2728), EC 2.3.1.23
   0.889452 prot_Q06510 [cytoplasm] + monolysocardiolipin (1-16:0, 2-16:1, 4-18:1) [mitochondrial membrane] + phosphatidylcholine (1-16:0, 2-18:1) [mitochondrial membrane] -> 1-acylglycerophosphocholine (16:0) [mitochondrial membrane] + cardiolipin (1-16:0, 2-16:1, 3-18:1, 4-18:1) [mitochondrial membrane]
   Genes: TAZ1
   Evidence: PMID 22345606

536. MLCL (1-16:0, 2-16:1, 4-18:1):PC (1-16:0, 2-18:1) acyltransferase, mitochondrial membrane (reversible) (r_2728_REV), EC 2.3.1.23
   0.889452 prot_Q06510 [cytoplasm] + 1-acylglycerophosphocholine (16:0) [mitochondrial membrane] + cardiolipin (1-16:0, 2-16:1, 3-18:1, 4-18:1) [mitochondrial membrane] -> monolysocardiolipin (1-16:0, 2-16:1, 4-18:1) [mitochondrial membrane] + phosphatidylcholine (1-16:0, 2-18:1) [mitochondrial membrane]
   Genes: TAZ1
   Evidence: PMID 22345606

537. MLCL (1-16:0, 2-16:1, 4-18:1):PC (1-18:0, 2-18:1) acyltransferase, mitochondrial membrane (r_2730), EC 2.3.1.23
   0.889452 prot_Q06510 [cytoplasm] + monolysocardiolipin (1-16:0, 2-16:1, 4-18:1) [mitochondrial membrane] + phosphatidylcholine (1-18:0, 2-18:1) [mitochondrial membrane] -> 1-acylglycerophosphocholine (18:0) [mitochondrial membrane] + cardiolipin (1-16:0, 2-16:1, 3-18:1, 4-18:1) [mitochondrial membrane]
   Genes: TAZ1
   Evidence: PMID 22345606

538. MLCL (2-18:1, 3-16:0, 4-18:1):PC (1-18:0, 2-18:1) acyltransferase, mitochondrial membrane (reversible) (r_2706_REV), EC 2.3.1.23
   0.889452 prot_Q06510 [cytoplasm] + 1-acylglycerophosphocholine (18:0) [mitochondrial membrane] + cardiolipin (1-18:1, 2-18:1, 3-16:0, 4-18:1) [mitochondrial membrane] -> monolysocardiolipin (2-18:1, 3-16:0, 4-18:1) [mitochondrial membrane] + phosphatidylcholine (1-18:0, 2-18:1) [mitochondrial membrane]
   Genes: TAZ1
   Evidence: PMID 22345606

539. MLCL (1-16:1, 2-16:1, 4-18:1):PC (1-18:0, 2-18:1) acyltransferase, mitochondrial membrane (r_2746), EC 2.3.1.23
   0.889452 prot_Q06510 [cytoplasm] + monolysocardiolipin (1-16:1, 2-16:1, 4-18:1) [mitochondrial membrane] + phosphatidylcholine (1-18:0, 2-18:1) [mitochondrial membrane] -> 1-acylglycerophosphocholine (18:0) [mitochondrial membrane] + cardiolipin (1-16:1, 2-16:1, 3-18:1, 4-18:1) [mitochondrial membrane]
   Genes: TAZ1
   Evidence: PMID 22345606

540. MLCL (2-18:1, 3-16:1, 4-18:1):PC (1-18:0, 2-18:1) acyltransferase, mitochondrial membrane (reversible) (r_2714_REV), EC 2.3.1.23
   0.889452 prot_Q06510 [cytoplasm] + 1-acylglycerophosphocholine (18:0) [mitochondrial membrane] + cardiolipin (1-18:1, 2-18:1, 3-16:1, 4-18:1) [mitochondrial membrane] -> monolysocardiolipin (2-18:1, 3-16:1, 4-18:1) [mitochondrial membrane] + phosphatidylcholine (1-18:0, 2-18:1) [mitochondrial membrane]
   Genes: TAZ1
   Evidence: PMID 22345606

541. MLCL (1-18:0, 2-16:1, 4-16:1):PC (1-18:0, 2-18:1) acyltransferase, mitochondrial membrane (r_2754), EC 2.3.1.23
   0.889452 prot_Q06510 [cytoplasm] + monolysocardiolipin (1-18:0, 2-16:1, 4-16:1) [mitochondrial membrane] + phosphatidylcholine (1-18:0, 2-18:1) [mitochondrial membrane] -> cardiolipin (1-18:0, 2-16:1, 3-18:1, 4-16:1) [mitochondrial membrane] + 1-acylglycerophosphocholine (18:0) [mitochondrial membrane]
   Genes: TAZ1
   Evidence: PMID 22345606

542. CL (1-18:0, 2-16:1, 3-18:1, 4-16:1) phospholipase (1-position), mitochondrial membrane (r_2593), EC 3.5.1.-
   8.10821 prot_P53264 [cytoplasm] + H2O [mitochondrial membrane] + cardiolipin (1-18:0, 2-16:1, 3-18:1, 4-16:1) [mitochondrial membrane] -> H+ [mitochondrial membrane] + monolysocardiolipin (2-16:1, 3-18:1, 4-16:1) [mitochondrial membrane] + stearate [mitochondrial membrane]
   Genes: CLD1
   Evidence: PMID 22345606

543. MLCL (1-18:0, 2-16:1, 4-16:1):PC (1-16:0, 2-18:1) acyltransferase, mitochondrial membrane (reversible) (r_2752_REV), EC 2.3.1.23
   0.889452 prot_Q06510 [cytoplasm] + cardiolipin (1-18:0, 2-16:1, 3-18:1, 4-16:1) [mitochondrial membrane] + 1-acylglycerophosphocholine (16:0) [mitochondrial membrane] -> monolysocardiolipin (1-18:0, 2-16:1, 4-16:1) [mitochondrial membrane] + phosphatidylcholine (1-16:0, 2-18:1) [mitochondrial membrane]
   Genes: TAZ1
   Evidence: PMID 22345606

544. MLCL (1-18:0, 2-16:1, 4-16:1):PC (1-16:0, 2-16:1) acyltransferase, mitochondrial membrane (r_2748), EC 2.3.1.23
   0.889452 prot_Q06510 [cytoplasm] + monolysocardiolipin (1-18:0, 2-16:1, 4-16:1) [mitochondrial membrane] + phosphatidylcholine (1-16:0, 2-16:1) [mitochondrial membrane] -> cardiolipin (1-18:0, 2-16:1, 3-16:1, 4-16:1) [mitochondrial membrane] + 1-acylglycerophosphocholine (16:0) [mitochondrial membrane]
   Genes: TAZ1
   Evidence: PMID 22345606

545. CL (1-18:0, 2-16:1, 3-16:1, 4-16:1) phospholipase (1-position), mitochondrial membrane (r_2591), EC 3.5.1.-
   8.10821 prot_P53264 [cytoplasm] + H2O [mitochondrial membrane] + cardiolipin (1-18:0, 2-16:1, 3-16:1, 4-16:1) [mitochondrial membrane] -> H+ [mitochondrial membrane] + monolysocardiolipin (2-16:1, 3-16:1, 4-16:1) [mitochondrial membrane] + stearate [mitochondrial membrane]
   Genes: CLD1
   Evidence: PMID 22345606

546. MLCL (1-18:0, 2-16:1, 4-16:1):PC (1-16:0, 2-16:1) acyltransferase, mitochondrial membrane (reversible) (r_2748_REV), EC 2.3.1.23
   0.889452 prot_Q06510 [cytoplasm] + cardiolipin (1-18:0, 2-16:1, 3-16:1, 4-16:1) [mitochondrial membrane] + 1-acylglycerophosphocholine (16:0) [mitochondrial membrane] -> monolysocardiolipin (1-18:0, 2-16:1, 4-16:1) [mitochondrial membrane] + phosphatidylcholine (1-16:0, 2-16:1) [mitochondrial membrane]
   Genes: TAZ1
   Evidence: PMID 22345606

547. MLCL (1-18:0, 2-16:1, 4-16:1):PC (1-16:1, 2-16:1) acyltransferase, mitochondrial membrane (r_2749), EC 2.3.1.23
   0.889452 prot_Q06510 [cytoplasm] + monolysocardiolipin (1-18:0, 2-16:1, 4-16:1) [mitochondrial membrane] + phosphatidylcholine (1-16:1, 2-16:1) [mitochondrial membrane] -> cardiolipin (1-18:0, 2-16:1, 3-16:1, 4-16:1) [mitochondrial membrane] + 1-acylglycerophosphocholine (16:1) [mitochondrial membrane]
   Genes: TAZ1
   Evidence: PMID 22345606

548. MLCL (1-18:0, 2-16:1, 4-16:1):PC (1-16:1, 2-16:1) acyltransferase, mitochondrial membrane (reversible) (r_2749_REV), EC 2.3.1.23
   0.889452 prot_Q06510 [cytoplasm] + cardiolipin (1-18:0, 2-16:1, 3-16:1, 4-16:1) [mitochondrial membrane] + 1-acylglycerophosphocholine (16:1) [mitochondrial membrane] -> monolysocardiolipin (1-18:0, 2-16:1, 4-16:1) [mitochondrial membrane] + phosphatidylcholine (1-16:1, 2-16:1) [mitochondrial membrane]
   Genes: TAZ1
   Evidence: PMID 22345606

549. MLCL (1-18:0, 2-16:1, 4-16:1):PC (1-18:0, 2-16:1) acyltransferase, mitochondrial membrane (r_2750), EC 2.3.1.23
   0.889452 prot_Q06510 [cytoplasm] + monolysocardiolipin (1-18:0, 2-16:1, 4-16:1) [mitochondrial membrane] + phosphatidylcholine (1-18:0, 2-16:1) [mitochondrial membrane] -> cardiolipin (1-18:0, 2-16:1, 3-16:1, 4-16:1) [mitochondrial membrane] + 1-acylglycerophosphocholine (18:0) [mitochondrial membrane]
   Genes: TAZ1
   Evidence: PMID 22345606

550. MLCL (1-18:0, 2-16:1, 4-16:1):PC (1-18:0, 2-16:1) acyltransferase, mitochondrial membrane (reversible) (r_2750_REV), EC 2.3.1.23
   0.889452 prot_Q06510 [cytoplasm] + cardiolipin (1-18:0, 2-16:1, 3-16:1, 4-16:1) [mitochondrial membrane] + 1-acylglycerophosphocholine (18:0) [mitochondrial membrane] -> monolysocardiolipin (1-18:0, 2-16:1, 4-16:1) [mitochondrial membrane] + phosphatidylcholine (1-18:0, 2-16:1) [mitochondrial membrane]
   Genes: TAZ1
   Evidence: PMID 22345606

551. MLCL (1-18:0, 2-16:1, 4-16:1):PC (1-18:1, 2-16:1) acyltransferase, mitochondrial membrane (r_2751), EC 2.3.1.23
   0.889452 prot_Q06510 [cytoplasm] + monolysocardiolipin (1-18:0, 2-16:1, 4-16:1) [mitochondrial membrane] + phosphatidylcholine (1-18:1, 2-16:1) [mitochondrial membrane] -> cardiolipin (1-18:0, 2-16:1, 3-16:1, 4-16:1) [mitochondrial membrane] + 1-acylglycerophosphocholine (18:1) [mitochondrial membrane]
   Genes: TAZ1
   Evidence: PMID 22345606

552. MLCL (1-18:0, 2-16:1, 4-16:1):PC (1-18:1, 2-16:1) acyltransferase, mitochondrial membrane (reversible) (r_2751_REV), EC 2.3.1.23
   0.889452 prot_Q06510 [cytoplasm] + cardiolipin (1-18:0, 2-16:1, 3-16:1, 4-16:1) [mitochondrial membrane] + 1-acylglycerophosphocholine (18:1) [mitochondrial membrane] -> monolysocardiolipin (1-18:0, 2-16:1, 4-16:1) [mitochondrial membrane] + phosphatidylcholine (1-18:1, 2-16:1) [mitochondrial membrane]
   Genes: TAZ1
   Evidence: PMID 22345606

553. MLCL (1-18:0, 2-16:1, 4-16:1):PC (1-16:0, 2-18:1) acyltransferase, mitochondrial membrane (r_2752), EC 2.3.1.23
   0.889452 prot_Q06510 [cytoplasm] + monolysocardiolipin (1-18:0, 2-16:1, 4-16:1) [mitochondrial membrane] + phosphatidylcholine (1-16:0, 2-18:1) [mitochondrial membrane] -> cardiolipin (1-18:0, 2-16:1, 3-18:1, 4-16:1) [mitochondrial membrane] + 1-acylglycerophosphocholine (16:0) [mitochondrial membrane]
   Genes: TAZ1
   Evidence: PMID 22345606

554. MLCL (1-18:0, 2-16:1, 4-16:1):PC (1-16:1, 2-18:1) acyltransferase, mitochondrial membrane (reversible) (r_2753_REV), EC 2.3.1.23
   0.889452 prot_Q06510 [cytoplasm] + cardiolipin (1-18:0, 2-16:1, 3-18:1, 4-16:1) [mitochondrial membrane] + 1-acylglycerophosphocholine (16:1) [mitochondrial membrane] -> monolysocardiolipin (1-18:0, 2-16:1, 4-16:1) [mitochondrial membrane] + phosphatidylcholine (1-16:1, 2-18:1) [mitochondrial membrane]
   Genes: TAZ1
   Evidence: PMID 22345606

555. MLCL (1-18:0, 2-16:1, 4-16:1):PC (1-16:1, 2-18:1) acyltransferase, mitochondrial membrane (r_2753), EC 2.3.1.23
   0.889452 prot_Q06510 [cytoplasm] + monolysocardiolipin (1-18:0, 2-16:1, 4-16:1) [mitochondrial membrane] + phosphatidylcholine (1-16:1, 2-18:1) [mitochondrial membrane] -> cardiolipin (1-18:0, 2-16:1, 3-18:1, 4-16:1) [mitochondrial membrane] + 1-acylglycerophosphocholine (16:1) [mitochondrial membrane]
   Genes: TAZ1
   Evidence: PMID 22345606

556. MLCL (1-18:0, 2-16:1, 4-16:1):PC (1-18:0, 2-18:1) acyltransferase, mitochondrial membrane (reversible) (r_2754_REV), EC 2.3.1.23
   0.889452 prot_Q06510 [cytoplasm] + cardiolipin (1-18:0, 2-16:1, 3-18:1, 4-16:1) [mitochondrial membrane] + 1-acylglycerophosphocholine (18:0) [mitochondrial membrane] -> monolysocardiolipin (1-18:0, 2-16:1, 4-16:1) [mitochondrial membrane] + phosphatidylcholine (1-18:0, 2-18:1) [mitochondrial membrane]
   Genes: TAZ1
   Evidence: PMID 22345606

557. MLCL (1-18:0, 2-16:1, 4-16:1):PC (1-18:1, 2-18:1) acyltransferase, mitochondrial membrane (r_2755), EC 2.3.1.23
   0.889452 prot_Q06510 [cytoplasm] + monolysocardiolipin (1-18:0, 2-16:1, 4-16:1) [mitochondrial membrane] + phosphatidylcholine (1-18:1, 2-18:1) [mitochondrial membrane] -> cardiolipin (1-18:0, 2-16:1, 3-18:1, 4-16:1) [mitochondrial membrane] + 1-acylglycerophosphocholine (18:1) [mitochondrial membrane]
   Genes: TAZ1
   Evidence: PMID 22345606

558. MLCL (1-18:0, 2-16:1, 4-16:1):PC (1-18:1, 2-18:1) acyltransferase, mitochondrial membrane (reversible) (r_2755_REV), EC 2.3.1.23
   0.889452 prot_Q06510 [cytoplasm] + cardiolipin (1-18:0, 2-16:1, 3-18:1, 4-16:1) [mitochondrial membrane] + 1-acylglycerophosphocholine (18:1) [mitochondrial membrane] -> monolysocardiolipin (1-18:0, 2-16:1, 4-16:1) [mitochondrial membrane] + phosphatidylcholine (1-18:1, 2-18:1) [mitochondrial membrane]
   Genes: TAZ1
   Evidence: PMID 22345606

559. MLCL (1-16:1, 2-16:1, 4-18:1):PC (1-18:1, 2-18:1) acyltransferase, mitochondrial membrane (r_2747), EC 2.3.1.23
   0.889452 prot_Q06510 [cytoplasm] + monolysocardiolipin (1-16:1, 2-16:1, 4-18:1) [mitochondrial membrane] + phosphatidylcholine (1-18:1, 2-18:1) [mitochondrial membrane] -> 1-acylglycerophosphocholine (18:1) [mitochondrial membrane] + cardiolipin (1-16:1, 2-16:1, 3-18:1, 4-18:1) [mitochondrial membrane]
   Genes: TAZ1
   Evidence: PMID 22345606

560. MLCL (1-16:1, 2-16:1, 4-18:1):PC (1-18:1, 2-18:1) acyltransferase, mitochondrial membrane (reversible) (r_2747_REV), EC 2.3.1.23
   0.889452 prot_Q06510 [cytoplasm] + 1-acylglycerophosphocholine (18:1) [mitochondrial membrane] + cardiolipin (1-16:1, 2-16:1, 3-18:1, 4-18:1) [mitochondrial membrane] -> monolysocardiolipin (1-16:1, 2-16:1, 4-18:1) [mitochondrial membrane] + phosphatidylcholine (1-18:1, 2-18:1) [mitochondrial membrane]
   Genes: TAZ1
   Evidence: PMID 22345606

561. MLCL (1-16:1, 2-16:1, 4-18:1):PC (1-16:1, 2-18:1) acyltransferase, mitochondrial membrane (r_2745), EC 2.3.1.23
   0.889452 prot_Q06510 [cytoplasm] + monolysocardiolipin (1-16:1, 2-16:1, 4-18:1) [mitochondrial membrane] + phosphatidylcholine (1-16:1, 2-18:1) [mitochondrial membrane] -> 1-acylglycerophosphocholine (16:1) [mitochondrial membrane] + cardiolipin (1-16:1, 2-16:1, 3-18:1, 4-18:1) [mitochondrial membrane]
   Genes: TAZ1
   Evidence: PMID 22345606

562. MLCL (1-16:0, 2-16:1, 4-18:1):PC (1-16:1, 2-18:1) acyltransferase, mitochondrial membrane (reversible) (r_2729_REV), EC 2.3.1.23
   0.889452 prot_Q06510 [cytoplasm] + 1-acylglycerophosphocholine (16:1) [mitochondrial membrane] + cardiolipin (1-16:0, 2-16:1, 3-18:1, 4-18:1) [mitochondrial membrane] -> monolysocardiolipin (1-16:0, 2-16:1, 4-18:1) [mitochondrial membrane] + phosphatidylcholine (1-16:1, 2-18:1) [mitochondrial membrane]
   Genes: TAZ1
   Evidence: PMID 22345606

563. MLCL (1-18:0, 2-16:1, 4-18:1):PC (1-16:1, 2-18:1) acyltransferase, mitochondrial membrane (r_2761), EC 2.3.1.23
   0.889452 prot_Q06510 [cytoplasm] + monolysocardiolipin (1-18:0, 2-16:1, 4-18:1) [mitochondrial membrane] + phosphatidylcholine (1-16:1, 2-18:1) [mitochondrial membrane] -> 1-acylglycerophosphocholine (16:1) [mitochondrial membrane] + cardiolipin (1-18:0, 2-16:1, 3-18:1, 4-18:1) [mitochondrial membrane]
   Genes: TAZ1
   Evidence: PMID 22345606

564. MLCL (1-16:1, 2-16:1, 4-18:1):PC (1-16:1, 2-18:1) acyltransferase, mitochondrial membrane (reversible) (r_2745_REV), EC 2.3.1.23
   0.889452 prot_Q06510 [cytoplasm] + 1-acylglycerophosphocholine (16:1) [mitochondrial membrane] + cardiolipin (1-16:1, 2-16:1, 3-18:1, 4-18:1) [mitochondrial membrane] -> monolysocardiolipin (1-16:1, 2-16:1, 4-18:1) [mitochondrial membrane] + phosphatidylcholine (1-16:1, 2-18:1) [mitochondrial membrane]
   Genes: TAZ1
   Evidence: PMID 22345606

565. MLCL (1-18:1, 2-16:1, 4-18:1):PC (1-16:1, 2-18:1) acyltransferase, mitochondrial membrane (r_2777), EC 2.3.1.23
   0.889452 prot_Q06510 [cytoplasm] + monolysocardiolipin (1-18:1, 2-16:1, 4-18:1) [mitochondrial membrane] + phosphatidylcholine (1-16:1, 2-18:1) [mitochondrial membrane] -> 1-acylglycerophosphocholine (16:1) [mitochondrial membrane] + cardiolipin (1-18:1, 2-16:1, 3-18:1, 4-18:1) [mitochondrial membrane]
   Genes: TAZ1
   Evidence: PMID 22345606